Phospholipid Biosynthesis CL(10:0/14:0/10:0/14:0) (SMP0554830)

Organism: [Bacteroides] pectinophilus ATCC 43243
Category: Metabolite Pathway / Metabolic
Propagated by homology from SMP0001762

Description
Phospholipids are membrane components in E. coli. The major phospholipids of E. coli are phosphatidylethanolamine, phosphatidylglycerol, and cardiolipin. All phospholipids contain sn-glycerol-3-phosphate esterified with fatty acids at the sn-1 and sn-2 positions. The reaction starts from a glycerone phosphate (dihydroxyacetone phosphate) produced in glycolysis. The glycerone phosphate is transformed into an sn-glycerol 3-phosphate (glycerol 3 phosphate) by NADPH-driven glycerol-3-phosphate dehydrogenase. sn-Glycerol 3-phosphate is transformed to a 1-acyl-sn-glycerol 3-phosphate (lysophosphatidic acid). This can be achieved by an sn-glycerol-3-phosphate acyltransferase that interacts either with a long-chain acyl-CoA or with an acyl-[acp]. The 1-acyl-sn-glycerol 3-phosphate is transformed into a 1,2-diacyl-sn-glycerol 3-phosphate (phosphatidic acid) through a 1-acylglycerol-3-phosphate O-acyltransferase. This compound is then converted into a CPD-diacylglycerol through a CTP phosphatidate cytididyltransferase. CPD-diacylglycerol can be transformed either into an L-1-phosphatidylserine or an L-1-phosphatidylglycerol-phosphate through a phosphatidylserine synthase or a phosphatidylglycerophosphate synthase, respectively. The L-1-phosphatidylserine transforms into L-1-phosphatidylethanolamine through a phosphatidylserine decarboxylase. On the other hand, L-1-phosphatidylglycerol-phosphate gets transformed into an L-1-phosphatidyl-glycerol through a phosphatidylglycerophosphatase. These 2 products combine to produce a cardiolipin and an ethanolamine. The L-1 phosphatidyl-glycerol can also interact with cardiolipin synthase resulting in a glycerol and a cardiolipin.